SRR9220747.asm1 (Gibbons-Lab/2021_microbiome_course_data): PEP-dependent transporter
Organism: an organism or community that the file does not name
4 reactions and 3 genes.
The model file names no subsystems; reactions are grouped by the subsystem or pathway that their identifiers have in BiGG, VMH, KEGG or MetaCyc, so a group may be only a fragment of its pathway.

reaction | equation | compartment | EC | gene rule | PMID
CELLBpts_2 | Cellobiose [extracellular space] + 2 H+ [cytosol] + Phosphoenolpyruvate [cytosol] → Cellobiose 6 phosphate C12H21O14P [cytosol] + Pyruvate [cytosol] | several | - | k141_33_539 | -
FUCpts | L-fuculose [extracellular space] + Phosphoenolpyruvate [cytosol] → L-Fuculose 1-phosphate [cytosol] + Pyruvate [cytosol] | several | - | - | -
GLCADpts | Alpha D-glucose [extracellular space] + Phosphoenolpyruvate [cytosol] → Alpha-D-glucose 6 phosphate [cytosol] + Pyruvate [cytosol] | several | - | k141_23_426 | -
D-sorbitol transport via PEP:Pyr PTS | Phosphoenolpyruvate [cytosol] + D-Sorbitol [extracellular space] → Pyruvate [cytosol] + D-Sorbitol 6-phosphate [cytosol] | several | - | k141_23_227 | -